# Cardiolipin Biosynthesis CL(a-13:0/14:0/i-20:0/23:0) (SMP0675589)

Organism: Rattus norvegicus
Category: Metabolite Pathway / Metabolic
Propagated by homology from SMP0230862

## Summary
Cardiolipin (CL) is an important component of the inner mitochondrial membrane where it constitutes about 20% of the total lipid composition. It is essential for the optimal function of numerous enzymes that are involved in mitochondrial energy metabolism (Wikipedia). Cardiolipin biosynthesis occurs mainly in the mitochondria, but there also exists an alternative synthesis route for CDP-diacylglycerol that takes place in the endoplasmic reticulum. This second route may supplement this pathway. All membrane-localized enzymes are coloured dark green in the image. First, dihydroxyacetone phosphate (or glycerone phosphate) from glycolysis is used by the cytosolic enzyme glycerol-3-phosphate dehydrogenase [NAD(+)] to synthesize sn-glycerol 3-phosphate. Second, the mitochondrial outer membrane enzyme glycerol-3-phosphate acyltransferase esterifies an acyl-group to the sn-1 position of sn-glycerol 3-phosphate to form 1-acyl-sn-glycerol 3-phosphate (lysophosphatidic acid or LPA). Third, the enzyme 1-acyl-sn-glycerol-3-phosphate acyltransferase converts LPA into phosphatidic acid (PA or 1,2-diacyl-sn-glycerol 3-phosphate) by esterifying an acyl-group to the sn-2 position of the glycerol backbone. PA is then transferred to the inner mitochondrial membrane to continue cardiolipin synthesis. Fourth, magnesium-dependent phosphatidate cytidylyltransferase catalyzes the conversion of PA into CDP-diacylglycerol. Fifth, CDP-diacylglycerol--glycerol-3-phosphate 3-phosphatidyltransferase synthesizes phosphatidylglycerophosphate (PGP). Sixth, phosphatidylglycerophosphatase and protein-tyrosine phosphatase dephosphorylates PGP to form phosphatidylglycerol (PG). Last, cardiolipin synthase catalyzes the synthesis of cardiolipin by transferring a phosphatidyl group from a second CDP-diacylglycerol to PG. It requires a divalent metal cation cofactor.

## References
PMID 15057822, PMID 22673903, PMID 15489334, PMID 15632090